Valine, leucine and isoleucine biosynthesis in Sinorhizobium medicae (strain WSM419)
Subsystem of Path2Models BMID000000141224, a genome-scale metabolic model of Sinorhizobium medicae (strain WSM419). It holds 24 reactions and 38 genes.
The model assigns no subsystems; reactions are grouped by the KEGG pathway of their KEGG reaction, so a group may be only a fragment of its pathway. Arrows are two-way because the pipeline did not curate directions.

1. R03898, EC 4.2.1.35
   H2O + citraconate(2-) <-> D-erythro-3-methylmalate(2-)  (intracellular)
   Genes: Smed_3028 or Smed_3059
   KEGG R03898

2. (2R,3S)-3-methylmalate:NAD+ oxidoreductase, EC 1.1.1.85, 1.1.1.n5
   NADH(2-) + CO(2) + 2-oxobutanoate <-> D-erythro-3-methylmalate(2-) + NAD(+)  (intracellular)
   Genes: Smed_3178
   KEGG R00994

3. 3-Isopropylmalate:NAD+ oxidoreductase, EC 1.1.1.85
   H(+) + NADH(2-) + (2S)-2-isopropyl-3-oxosuccinate(2-) <-> NAD(+) + (2R,3S)-3-isopropylmalate(2-)  (intracellular)
   Genes: Smed_3178 or MetaCyc_GJAL_3230_MONOMER or MetaCyc_GJAL_5663_MONOMER
   KEGG R04426

4. 3-Isopropylmalate hydro-lyase, EC 4.2.1.33
   (2R,3S)-3-isopropylmalate(2-) <-> 2-isopropylmaleate(2-) + H2O  (intracellular)
   Genes: Smed_3028 or Smed_3059 or MetaCyc_GJAL_3079_MONOMER or MetaCyc_GJAL_3111_MONOMER
   KEGG R04001

5. 2-Isopropylmalate hydro-lyase, EC 4.2.1.33
   (2S)-2-isopropylmalate(2-) <-> 2-isopropylmaleate(2-) + H2O  (intracellular)
   Genes: Smed_3028 or Smed_3059 or MetaCyc_GJAL_3079_MONOMER or MetaCyc_GJAL_3111_MONOMER
   KEGG R03968

6. L-leucine:NAD+ oxidoreductase (deaminating), EC 1.4.1.9
   H(+) + NADH(2-) + NH4(+) + 4-methyl-2-oxopentanoate <-> L-leucine zwitterion + H2O + NAD(+)  (intracellular)
   Genes: Smed_0585 or Smed_3425
   KEGG R01088

7. L-Leucine:2-oxoglutarate aminotransferase, EC 2.6.1.42, 2.6.1.6, 2.6.1.67
   4-methyl-2-oxopentanoate + L-glutamate <-> L-leucine zwitterion + 2-oxoglutarate  (intracellular)
   Genes: Smed_0585 or Smed_3425 or MetaCyc_GJAL_3483_MONOMER
   KEGG R01090

8. L-Valine:2-oxoglutarate aminotransferase, EC 2.6.1.42, 2.6.1.6
   3-methyl-2-oxobutanoate + L-glutamate <-> L-valine zwitterion + 2-oxoglutarate  (intracellular)
   Genes: Smed_0585 or Smed_3425 or MetaCyc_GJAL_3483_MONOMER
   KEGG R01214

9. L-Isoleucine:2-oxoglutarate aminotransferase, EC 2.6.1.42, 2.6.1.67
   2-oxoglutarate + L-isoleucine zwitterion <-> (S)-3-methyl-2-oxovalerate + L-glutamate  (intracellular)
   Genes: Smed_0585 or Smed_3425 or MetaCyc_GJAL_3483_MONOMER
   KEGG R02199

10. (R)-2,3-Dihydroxy-3-methylpentanoate hydro-lyase, EC 4.2.1.9
   H2O + (S)-3-methyl-2-oxovalerate <-> (2R,3R)-2,3-dihydroxy-3-methylpentanoate  (intracellular)
   Genes: Smed_0434 or Smed_2488 or Smed_2723 or Smed_3320 or Smed_4022 or Smed_4478 or MetaCyc_GJAL_441_MONOMER or MetaCyc_GJAL_2522_MONOMER or MetaCyc_GJAL_2766_MONOMER or MetaCyc_GJAL_3377_MONOMER or MetaCyc_GJAL_4083_MONOMER or MetaCyc_GJAL_4540_MONOMER
   KEGG R05070

11. (R)-2,3-Dihydroxy-3-methylpentanoate:NADP+ oxidoreductase (isomerizing), EC 1.1.1.86
   H(+) + (R)-3-hydroxy-3-methyl-2-oxopentanoate + NADPH <-> (2R,3R)-2,3-dihydroxy-3-methylpentanoate + NADP(+)  (intracellular)
   Genes: Smed_1962
   KEGG R05068

12. (R)-2,3-Dihydroxy-3-methylbutanoate:NADP+ oxidoreductase (isomerizing), EC 1.1.1.86
   H(+) + 3-hydroxy-3-methyl-2-oxobutanoate + NADPH <-> NADP(+) + 2,3-dihydroxy-3-methylbutanoate  (intracellular)
   Genes: Smed_1962
   KEGG R04440

13. 2,3-Dihydroxy-3-methylbutanoate hydro-lyase, EC 4.2.1.9
   2,3-dihydroxy-3-methylbutanoate <-> H2O + 3-methyl-2-oxobutanoate  (intracellular)
   Genes: Smed_0434 or Smed_2488 or Smed_2723 or Smed_3320 or Smed_4022 or Smed_4478 or MetaCyc_GJAL_441_MONOMER or MetaCyc_GJAL_2522_MONOMER or MetaCyc_GJAL_2766_MONOMER or MetaCyc_GJAL_3377_MONOMER or MetaCyc_GJAL_4083_MONOMER or MetaCyc_GJAL_4540_MONOMER
   KEGG R01209, R04441

14. acetyl-CoA:3-methyl-2-oxobutanoate C-acetyltransferase (thioester-hydrolysing, carboxymethyl-forming), EC 2.3.3.13, 4.1.3.12
   H2O + acetyl-CoA(4-) + 3-methyl-2-oxobutanoate <-> H(+) + CoA + (2S)-2-isopropylmalate(2-)  (intracellular)
   Genes: Smed_0718 or Smed_2287 or MetaCyc_GJAL_2321_MONOMER
   KEGG R01213

15. L-Valine:pyruvate aminotransferase, EC 2.6.1.66
   3-methyl-2-oxobutanoate + L-alanine zwitterion <-> L-valine zwitterion + pyruvate  (intracellular)
   Genes: Smed_0585 or Smed_3425
   KEGG R01215

16. pyruvate:2-oxobutanoate acetaldehydetransferase (decarboxylating), EC 2.2.1.6, 4.1.3.18
   H(+) + 2-oxobutanoate + pyruvate <-> (S)-2-hydroxy-2-ethyl-3-oxobutanoate + CO(2)  (intracellular)
   Genes: Smed_0179 or Smed_0749 or Smed_2007 or Smed_2008 or Smed_2121 or MetaCyc_GJAL_2040_MONOMER or MetaCyc_GJAL_2039_MONOMER or MetaCyc_GJAL_2154_MONOMER
   KEGG R08648

17. (S)-2-Aceto-2-hydroxybutanoate:NADP+ oxidoreductase (isomerizing), EC 1.1.1.86, 5.4.99.3
   (S)-2-hydroxy-2-ethyl-3-oxobutanoate <-> (R)-3-hydroxy-3-methyl-2-oxopentanoate  (intracellular)
   Genes: Smed_1962
   KEGG R05069

18. pyruvate:pyruvate acetaldehydetransferase (decarboxylating), EC 2.2.1.6, 4.1.3.18
   H(+) + 2 pyruvate <-> CO(2) + 2-acetyllactate  (intracellular)
   Genes: Smed_0179 or Smed_0749 or Smed_2007 or Smed_2008 or Smed_2121 or MetaCyc_GJAL_2040_MONOMER or MetaCyc_GJAL_2039_MONOMER or MetaCyc_GJAL_2154_MONOMER
   KEGG R00006, R00226

19. 2-Acetolactate methylmutase, EC 1.1.1.86, 5.4.99.3
   3-hydroxy-3-methyl-2-oxobutanoate <-> 2-acetyllactate  (intracellular)
   Genes: Smed_1962
   KEGG R03052, R05071

20. R01652, EC 1.1.1.85
   H(+) + (2S)-2-isopropyl-3-oxosuccinate(2-) <-> CO(2) + 4-methyl-2-oxopentanoate  (intracellular)
   Genes: Smed_3178
   KEGG R01652

21. L-Valine:NAD+ oxidoreductase(deaminating), EC 1.4.1.23, 1.4.1.9
   H(+) + NADH(2-) + NH4(+) + 3-methyl-2-oxobutanoate <-> L-valine zwitterion + H2O + NAD(+)  (intracellular)
   Genes: Smed_0585 or Smed_3425
   KEGG R01434

22. L-Isoleucine:NAD+ oxidoreductase(deaminating), EC 1.4.1.9
   H2O + L-isoleucine zwitterion + NAD(+) <-> H(+) + NADH(2-) + NH4(+) + (S)-3-methyl-2-oxovalerate  (intracellular)
   Genes: Smed_0585 or Smed_3425
   KEGG R02196

23. L-threonine ammonia-lyase (2-oxobutanoate-forming), EC 4.3.1.19
   NH4(+) + 2-oxobutanoate <-> L-threonine zwitterion  (intracellular)
   Genes: Smed_1373 or Smed_3695 or MetaCyc_GJAL_1397_MONOMER or MetaCyc_GJAL_3756_MONOMER
   KEGG R00996

24. (R)-2-Methylmalate hydro-lyase, EC 4.2.1.35
   H2O + citraconate(2-) <-> D-citramalate(2-)  (intracellular)
   Genes: Smed_3028 or Smed_3059
   KEGG R03896

Genes: Smed_1373, Smed_3695, MetaCyc_GJAL_1397_MONOMER, MetaCyc_GJAL_3756_MONOMER, Smed_0585, Smed_3425, MetaCyc_GJAL_3483_MONOMER, Smed_3028, Smed_3059, Smed_3178, Smed_1962, MetaCyc_GJAL_3079_MONOMER, MetaCyc_GJAL_3111_MONOMER, MetaCyc_GJAL_3230_MONOMER, MetaCyc_GJAL_5663_MONOMER, Smed_0718, Smed_2287, MetaCyc_GJAL_2321_MONOMER, Smed_0434, Smed_2488, Smed_2723, Smed_3320, Smed_4022, Smed_4478, MetaCyc_GJAL_441_MONOMER, MetaCyc_GJAL_2522_MONOMER, MetaCyc_GJAL_2766_MONOMER, MetaCyc_GJAL_3377_MONOMER, MetaCyc_GJAL_4083_MONOMER, MetaCyc_GJAL_4540_MONOMER, Smed_0179, Smed_0749, Smed_2007, Smed_2008, Smed_2121, MetaCyc_GJAL_2040_MONOMER, MetaCyc_GJAL_2039_MONOMER, MetaCyc_GJAL_2154_MONOMER